A KEGG organism pathway
Organism: Edwardsiella sp. LADL05-105 (Prokaryotes > Bacteria > Enterobacteria > Edwardsiella) (part 8 of 8)
Derived from the reference map by orthology, which does not show that the pathway is active here.

## Further reactions
- L-Asparagine <=> L-Aspartate. L-Asparagine + H2O <=> L-Aspartate + Ammonia (R00485, EC 3.5.1.1). Catalysed by L-asparaginase: ansA (AAZ33_07730), ansB (AAZ33_11450).
- L-Asparagine <=> L-Aspartate. ATP + L-Aspartate + L-Glutamine + H2O <=> AMP + Diphosphate + L-Asparagine + L-Glutamate (R00578, EC 6.3.5.4). Catalysed by asparagine synthase (glutamine-hydrolysing): asnB (AAZ33_13855).
- ITP <=> IDP. ITP + H2O <=> IDP + Orthophosphate (R00719, EC 3.6.1.73). Catalysed by inosine/xanthosine triphosphatase: yjjX (AAZ33_02560), AAZ33_18725.
- ITP <=> IMP. ITP + H2O <=> IMP + Diphosphate (R00720, EC 3.6.1.66). Catalysed by XTP/dITP diphosphohydrolase: AAZ33_01220; nucleoside triphosphate diphosphatase: mazG.
- ITP <=> IDP. ATP + IDP <=> ADP + ITP (R00722, EC 2.7.4.6). Catalysed by nucleoside-diphosphate kinase: ndk.
- Ethanol <=> Acetaldehyde. Ethanol + NAD+ <=> Acetaldehyde + NADH + H+ (R00754, EC 1.1.1.1). Catalysed by acetaldehyde dehydrogenase / alcohol dehydrogenase: adhE; alcohol dehydrogenase: yiaY.
- D-Ribose <=> D-Ribose 5-phosphate. ATP + D-Ribose <=> ADP + D-Ribose 5-phosphate (R01051, EC 2.7.1.15). Catalysed by ribokinase: rbsK (AAZ33_10060), rbsK (AAZ33_18235).
- ADP-ribose <=> D-Ribose 5-phosphate. ADP-ribose + H2O <=> AMP + D-Ribose 5-phosphate (R01054, EC 3.6.1.13, 3.6.1.-). Catalysed by ADP-ribose diphosphatase: nudF (AAZ33_00900); ADP compounds hydrolase: nudE (AAZ33_17070).
- Butanal <=> Butanoyl-CoA. Butanal + CoA + NAD+ <=> Butanoyl-CoA + NADH + H+ (R01172, EC 1.2.1.10). Catalysed by acetaldehyde dehydrogenase / alcohol dehydrogenase: adhE.
- 5-Methylcytosine <=> Thymine. 5-Methylcytosine + H2O <=> Thymine + Ammonia (R01411, EC 3.5.4.1). Catalysed by cytosine/creatinine deaminase: AAZ33_16990.
- Cob(I)alamin <=> Cobamide coenzyme. ATP + Cob(I)alamin <=> Triphosphate + Cobamide coenzyme (R01492, EC 2.5.1.17). Catalysed by cob(I)alamin adenosyltransferase: cobO.
- Deoxycytidine <=> dCMP. dCMP + H2O <=> Deoxycytidine + Orthophosphate (R01664, EC 3.1.3.5, 3.1.3.89, 3.1.3.-). Catalysed by 5'-nucleotidase: AAZ33_13850; 5'/3'-nucleotidase: surE; 5'-deoxynucleotidase: yfbR; pyrimidine 5'-nucleotidase: yjjG; 5'-nucleotidase / UDP-sugar diphosphatase: ushA.
- Butanoic acid <=> Butanoyl-CoA. Butanoyl-CoA + Acetate <=> Butanoic acid + Acetyl-CoA (R01179, EC 2.8.3.8). Catalysed by acetate CoA/acetoacetate CoA-transferase alpha subunit: atoD; acetate CoA/acetoacetate CoA-transferase beta subunit: AAZ33_10240.
- Pyridoxal <=> Pyridoxamine. Pyridoxamine + H2O + Oxygen <=> Pyridoxal + Ammonia + Hydrogen peroxide (R01710, EC 1.4.3.5). Catalysed by pyridoxamine 5'-phosphate oxidase: pdxH.
- Pyridoxal <=> Pyridoxine. Pyridoxine + Oxygen <=> Pyridoxal + Hydrogen peroxide (R01711, EC 1.4.3.5). Catalysed by pyridoxamine 5'-phosphate oxidase: pdxH.
- (R)-S-Lactoylglutathione <=> (R)-Lactate. (R)-S-Lactoylglutathione + H2O <=> Glutathione + (R)-Lactate (R01736, EC 3.1.2.6). Catalysed by hydroxyacylglutathione hydrolase: AAZ33_11335, gloB (AAZ33_15025).
- O-Acetyl-L-homoserine <=> L-Homoserine. Acetyl-CoA + L-Homoserine <=> CoA + O-Acetyl-L-homoserine (R01776, EC 2.3.1.31). Catalysed by homoserine O-succinyltransferase/O-acetyltransferase: metA.
- Glutathionylspermidine <=> Spermidine + Glutathione. ATP + Glutathione + Spermidine <=> ADP + Orthophosphate + Glutathionylspermidine (R01917, EC 6.3.1.8). Catalysed by glutathionylspermidine amidase/synthetase: gss (AAZ33_14195).
- Glutathionylspermidine <=> Spermidine + Glutathione. Glutathionylspermidine + H2O <=> Glutathione + Spermidine (R01918, EC 3.5.1.78). Catalysed by glutathionylspermidine amidase/synthetase: gss.
- O-Acetyl-L-homoserine <=> L-Homocysteine. O-Acetyl-L-homoserine + Thiosulfate + Thioredoxin + H+ <=> L-Homocysteine + Sulfite + Thioredoxin disulfide + Acetate (R02026). Catalysed by cystathionine gamma-synthase: metB.
- Mannitol <=> D-Mannitol 1-phosphate. D-Mannitol 1-phosphate + H2O <=> Mannitol + Orthophosphate (R02167, EC 3.1.3.22). Catalysed by mannitol-1-/sugar-/sorbitol-6-phosphatase: AAZ33_02710, AAZ33_12490; mannitol-1-/sugar-/sorbitol-6-/2-deoxyglucose-6-phosphatase: hxpB (AAZ33_08125).
- D-Mannitol 1-phosphate <=> D-Fructose 6-phosphate. D-Mannitol 1-phosphate + NAD+ <=> D-Fructose 6-phosphate + NADH + H+ (R00758, EC 1.1.1.17). Catalysed by mannitol-1-phosphate 5-dehydrogenase: AAZ33_00060.
- Propane-1,2-diol <=> (S)-Lactaldehyde. Propane-1,2-diol + NAD+ <=> (S)-Lactaldehyde + NADH + H+ (R02257, EC 1.1.1.77). Catalysed by lactaldehyde reductase: fucO.
- (S)-Lactaldehyde <=> Methylglyoxal. (S)-Lactaldehyde + NAD+ <=> Methylglyoxal + NADH + H+ (R10715, EC 1.1.1.6). Catalysed by glycerol dehydrogenase: AAZ33_04790.
- Arachidonate <=> Phosphatidylcholine. Phosphatidylcholine + H2O <=> 1-Acyl-sn-glycero-3-phosphocholine + Arachidonate (R01317, EC 3.1.1.4). Catalysed by phospholipase A1/A2: pldA.
- Nicotinamide-beta-riboside <=> Nicotinamide. Nicotinamide-beta-riboside + Orthophosphate <=> Nicotinamide + alpha-D-Ribose 1-phosphate (R02294, EC 2.4.2.1). Catalysed by purine-nucleoside phosphorylase: xapA; purine-nucleoside phosphorylase: deoD.
- Nicotinamide-beta-riboside <=> Nicotinamide D-ribonucleotide. Nicotinamide D-ribonucleotide + H2O <=> Nicotinamide-beta-riboside + Orthophosphate (R02323, EC 3.1.3.5). Catalysed by 5'-nucleotidase: AAZ33_13850; 5'/3'-nucleotidase: surE; 5'-nucleotidase / UDP-sugar diphosphatase: ushA.
- Nicotinamide D-ribonucleotide <=> NAD+. NAD+ + H2O <=> AMP + Nicotinamide D-ribonucleotide (R00103, EC 3.6.1.22, 3.6.1.9). Catalysed by NAD+ diphosphatase: nudC; nucleoside triphosphate diphosphatase: mazG.
- Nicotinamide D-ribonucleotide <=> NAD+. ATP + Nicotinamide D-ribonucleotide <=> Diphosphate + NAD+ (R00137, EC 2.7.7.18). Catalysed by nicotinate-nucleotide adenylyltransferase: nadD.
- Nicotinamide D-ribonucleotide <=> Nicotinate D-ribonucleotide. Nicotinamide D-ribonucleotide + H2O <=> Nicotinate D-ribonucleotide + Ammonia (R02322, EC 3.5.1.42). Catalysed by nicotinamide-nucleotide amidase: pncC (AAZ33_15245).
- Deoxycytidine <=> Deoxyuridine. Deoxycytidine + H2O <=> Deoxyuridine + Ammonia (R02485, EC 3.5.4.5). Catalysed by cytidine deaminase: cdd.
- Deoxyuridine <=> dUMP. ATP + Deoxyuridine <=> ADP + dUMP (R02099, EC 2.7.1.21). Catalysed by thymidine kinase: AAZ33_07815.
- Deoxyuridine <=> dUMP. dUMP + H2O <=> Deoxyuridine + Orthophosphate (R02102, EC 3.1.3.5, 3.1.3.89, 3.1.3.-). Catalysed by 5'-nucleotidase: AAZ33_13850; 5'/3'-nucleotidase: surE; 5'-deoxynucleotidase: yfbR; pyrimidine 5'-nucleotidase: yjjG; 5'-nucleotidase / UDP-sugar diphosphatase: ushA.
- Deoxyuridine <=> Uracil. Deoxyuridine + Orthophosphate <=> Uracil + 2-Deoxy-D-ribose 1-phosphate (R02484, EC 2.4.2.3, 2.4.2.4, 2.4.2.1). Catalysed by uridine phosphorylase: udp, AAZ33_15805; thymidine phosphorylase: deoA; purine-nucleoside phosphorylase: xapA; purine-nucleoside phosphorylase: deoD.
- (R)-Lactaldehyde <=> Methylglyoxal. (R)-Lactaldehyde + NAD+ <=> Methylglyoxal + NADH + H+ (R02527, EC 1.1.1.79). Catalysed by glyoxylate/hydroxypyruvate reductase: ghrA.
- (R)-S-Lactoylglutathione <=> Methylglyoxal. (R)-S-Lactoylglutathione <=> Glutathione + Methylglyoxal (R02530, EC 4.4.1.5). Catalysed by lactoylglutathione lyase: AAZ33_08220, gloA (AAZ33_08715).
- Mannitol <=> D-Mannitol 1-phosphate. Protein N(pi)-phospho-L-histidine + Mannitol <=> Protein histidine + D-Mannitol 1-phosphate (R02704, EC 2.7.1.197). Catalysed by mannitol PTS system EIICBA or EIICB component: AAZ33_00065.
- beta-D-Fructose 6-phosphate <=> alpha-D-Glucose 6-phosphate. alpha-D-Glucose 6-phosphate <=> beta-D-Fructose 6-phosphate (R02740, EC 5.3.1.9). Catalysed by glucose-6-phosphate isomerase: pgi.
- 2-Deoxy-D-ribose 1-phosphate <=> 2-Deoxy-D-ribose 5-phosphate (R02749, EC 5.4.2.7). Catalysed by phosphopentomutase: deoB.
- 2-Deoxy-D-ribose 5-phosphate <=> D-Glyceraldehyde 3-phosphate. 2-Deoxy-D-ribose 5-phosphate <=> D-Glyceraldehyde 3-phosphate + Acetaldehyde (R01066, EC 4.1.2.4). Catalysed by deoxyribose-phosphate aldolase: deoC (AAZ33_02275).
- 2-Deoxy-D-ribose 5-phosphate <=> Deoxyribose. 2-Deoxy-D-ribose 5-phosphate + ADP <=> Deoxyribose + ATP (R02750, EC 2.7.1.15, 2.7.1.229). Catalysed by ribokinase: rbsK.
- 3-Oxoacyl-[acyl-carrier protein] <=> (3R)-3-Hydroxyacyl-[acyl-carrier protein]. (3R)-3-Hydroxyacyl-[acyl-carrier protein] + NADP+ <=> 3-Oxoacyl-[acyl-carrier protein] + NADPH + H+ (R02767, EC 1.1.1.100). Catalysed by 3-oxoacyl-[acyl-carrier protein] reductase: AAZ33_04390, fabG, AAZ33_12555.
- (3R)-3-Hydroxyacyl-[acyl-carrier protein] <=> trans-2,3-Dehydroacyl-[acyl-carrier protein]. (3R)-3-Hydroxyacyl-[acyl-carrier protein] <=> trans-2,3-Dehydroacyl-[acyl-carrier protein] + H2O (R10208, EC 4.2.1.59). Catalysed by 3-hydroxyacyl-[acyl-carrier protein] dehydratase / trans-2-decenoyl-[acyl-carrier protein] isomerase: fabA; 3-hydroxyacyl-[acyl-carrier-protein] dehydratase: fabZ.
- UDP-N-acetylmuramoyl-L-alanine <=> UDP-N-acetylmuramoyl-L-alanyl-D-glutamate. ATP + UDP-N-acetylmuramoyl-L-alanine + D-Glutamate <=> ADP + Orthophosphate + UDP-N-acetylmuramoyl-L-alanyl-D-glutamate (R02783, EC 6.3.2.9). Catalysed by UDP-N-acetylmuramoylalanine--D-glutamate ligase: murD (AAZ33_03010).
- UDP-N-acetylmuramoyl-L-alanyl-gamma-D-glutamyl-L-lysine <=> UDPMurNAc(oyl-L-Ala-D-gamma-Glu-L-Lys-D-Ala-D-Ala). ATP + UDP-N-acetylmuramoyl-L-alanyl-gamma-D-glutamyl-L-lysine + D-Alanyl-D-alanine <=> ADP + Orthophosphate + UDPMurNAc(oyl-L-Ala-D-gamma-Glu-L-Lys-D-Ala-D-Ala) (R04573, EC 6.3.2.10). Catalysed by UDP-N-acetylmuramoyl-tripeptide--D-alanyl-D-alanine ligase: murF.
- UDPMurNAc(oyl-L-Ala-D-gamma-Glu-L-Lys-D-Ala-D-Ala) <=> MurAc(oyl-L-Ala-D-gamma-Glu-L-Lys-D-Ala-D-Ala)-diphospho-undecaprenol. UDPMurNAc(oyl-L-Ala-D-gamma-Glu-L-Lys-D-Ala-D-Ala) + di-trans,poly-cis-Undecaprenyl phosphate <=> UMP + MurAc(oyl-L-Ala-D-gamma-Glu-L-Lys-D-Ala-D-Ala)-diphospho-undecaprenol (R05629, EC 2.7.8.13). Catalysed by phospho-N-acetylmuramoyl-pentapeptide-transferase: mraY.
- MurAc(oyl-L-Ala-D-gamma-Glu-L-Lys-D-Ala-D-Ala)-diphospho-undecaprenol <=> Undecaprenyl-diphospho-N-acetylmuramoyl-(N-acetylglucosamine)-L-alanyl-gamma-D-glutamyl-L-lysyl-D-alanyl-D-alanine. MurAc(oyl-L-Ala-D-gamma-Glu-L-Lys-D-Ala-D-Ala)-diphospho-undecaprenol + UDP-N-acetyl-alpha-D-glucosamine <=> Undecaprenyl-diphospho-N-acetylmuramoyl-(N-acetylglucosamine)-L-alanyl-gamma-D-glutamyl-L-lysyl-D-alanyl-D-alanine + UDP (R05662, EC 2.4.1.227). Catalysed by UDP-N-acetylglucosamine--N-acetylmuramyl-(pentapeptide) pyrophosphoryl-undecaprenol N-acetylglucosamine transferase: murG.
- XTP <=> Xanthosine 5'-phosphate. XTP + H2O <=> Xanthosine 5'-phosphate + Diphosphate (R02720, EC 3.6.1.66). Catalysed by XTP/dITP diphosphohydrolase: AAZ33_01220.
- Pantetheine <=> Pantetheine 4'-phosphate. ATP + Pantetheine <=> ADP + Pantetheine 4'-phosphate (R02971, EC 2.7.1.33). Catalysed by type I pantothenate kinase: coaA.
- UDP-N-acetylmuramoyl-L-alanine <=> UDP-N-acetylmuramate. ATP + UDP-N-acetylmuramate + L-Alanine <=> ADP + Orthophosphate + UDP-N-acetylmuramoyl-L-alanine (R03193, EC 6.3.2.8). Catalysed by UDP-N-acetylmuramate--alanine ligase: murC (AAZ33_03025).
- O-Acetyl-L-homoserine <=> L-Cystathionine. O-Acetyl-L-homoserine + L-Cysteine <=> L-Cystathionine + Acetate (R03217, EC 2.5.1.48). Catalysed by cystathionine gamma-synthase: metB.
- 3'-AMP <=> Adenosine. 3'-AMP + H2O <=> Adenosine + Orthophosphate (R01562, EC 3.1.3.6). Catalysed by 5'/3'-nucleotidase: surE.
- 3'-UMP <=> Uridine. 3'-UMP + H2O <=> Uridine + Orthophosphate (R01877, EC 3.1.3.6). Catalysed by 5'/3'-nucleotidase: surE.
- Carbamate <=> Carbamoyl phosphate. ATP + Carbamate <=> ADP + Carbamoyl phosphate (R01395, EC 2.7.2.2, 6.3.5.5). Catalysed by carbamate kinase: AAZ33_07105, arcC; carbamoyl-phosphate synthase large subunit: carB; carbamoyl-phosphate synthase small subunit: carA.
- D-Allose 6-phosphate <=> D-Allulose 6-phosphate (R09030, EC 5.3.1.6). Catalysed by ribose 5-phosphate isomerase B: rpiB.
- Hydrogen selenide <=> Selenophosphoric acid. ATP + Hydrogen selenide + H2O <=> AMP + Selenophosphoric acid + Orthophosphate (R03595, EC 2.7.9.3). Catalysed by selenide, water dikinase: selD (AAZ33_07745).
- Selenophosphoric acid <=> L-Selenocysteinyl-tRNA(Sec). L-Seryl-tRNA(Sec) + Selenophosphoric acid <=> L-Selenocysteinyl-tRNA(Sec) + Orthophosphate (R08219, EC 2.9.1.1). Catalysed by L-seryl-tRNA(Ser) seleniumtransferase: selA (AAZ33_16185).
- Linoleate <=> Phosphatidylcholine. Phosphatidylcholine + H2O <=> 1-Acyl-sn-glycero-3-phosphocholine + Linoleate (R07064, EC 3.1.1.4). Catalysed by phospholipase A1/A2: pldA.
- Glutaminyl-tRNA <=> L-Glutamine. ATP + L-Glutamine + tRNA(Gln) <=> AMP + Diphosphate + Glutaminyl-tRNA (R03652, EC 6.1.1.18). Catalysed by glutaminyl-tRNA synthetase: glnS (AAZ33_13820).
- Phylloquinone <=> Phylloquinol. Phylloquinone + NADH + H+ <=> Phylloquinol + NAD+ (R03816, EC 1.6.5.2). Catalysed by NAD(P)H dehydrogenase (quinone): AAZ33_12235.
- 3'-CMP <=> Cytidine. 3'-CMP + H2O <=> Cytidine + Orthophosphate (R02370, EC 3.1.3.6). Catalysed by 5'/3'-nucleotidase: surE.
- 2-Aminoethylphosphonate <=> Phosphonoacetaldehyde. 2-Aminoethylphosphonate + Pyruvate <=> Phosphonoacetaldehyde + L-Alanine (R04152, EC 2.6.1.37). Catalysed by 2-aminoethylphosphonate-pyruvate transaminase: phnW (AAZ33_04525).
- Globoside <=> alpha-D-Galactosyl-(1->4)-beta-D-galactosyl-(1->4)-beta-D-glucosyl-(1<->1)-ceramide. alpha-D-Galactosyl-(1->4)-beta-D-galactosyl-(1->4)-beta-D-glucosyl-(1<->1)-ceramide + N-Acetyl-D-galactosamine <=> Globoside + H2O (R04184, EC 3.2.1.52). Catalysed by hexosaminidase: AAZ33_13805.
- alpha-D-Galactosyl-(1->4)-beta-D-galactosyl-(1->4)-beta-D-glucosyl-(1<->1)-ceramide <=> Lactosylceramide. alpha-D-Galactosyl-(1->4)-beta-D-galactosyl-(1->4)-beta-D-glucosyl-(1<->1)-ceramide + H2O <=> D-Galactose + Lactosylceramide (R03618, EC 3.2.1.22). Catalysed by alpha-galactosidase: AAZ33_09820, AAZ33_15940.
- N-Acetyl-D-galactosaminyl-(N-acetylneuraminyl)-D-galactosyl-D-glucosylceramide <=> GM3. N-Acetyl-D-galactosaminyl-(N-acetylneuraminyl)-D-galactosyl-D-glucosylceramide + H2O <=> GM3 + N-Acetyl-D-galactosamine (R04586, EC 3.2.1.52). Catalysed by hexosaminidase: AAZ33_13805.
- GM3 <=> Lactosylceramide. Lactosylceramide + N-Acetylneuraminate <=> GM3 + H2O (R03491, EC 3.2.1.18). Catalysed by sialidase-1: AAZ33_18820.
- Se-Methyl-L-selenocysteine <=> Methaneselenol. Se-Methyl-L-selenocysteine + H2O <=> Pyruvate + Ammonia + Methaneselenol (R09366, EC 4.4.1.1). Catalysed by cystathionine gamma-lyase: AAZ33_09860.
- L-Selenocysteine <=> L-Selenocystathionine. O-Phosphorylhomoserine + L-Selenocysteine <=> L-Selenocystathionine + Orthophosphate (R04944, EC 2.5.1.48). Catalysed by cystathionine gamma-synthase: metB.
- L-Selenocystathionine <=> Selenohomocysteine. L-Selenocystathionine + H2O <=> Selenohomocysteine + Ammonia + Pyruvate (R04941, EC 4.4.1.13). Catalysed by cysteine-S-conjugate beta-lyase: metC; cysteine-S-conjugate beta-lyase: AAZ33_07430.
- Selenohomocysteine <=> L-Selenomethionine. Selenohomocysteine + 5-Methyltetrahydropteroyltri-L-glutamate <=> L-Selenomethionine + Tetrahydropteroyltri-L-glutamate (R09365, EC 2.1.1.13, 2.1.1.14). Catalysed by 5-methyltetrahydrofolate--homocysteine methyltransferase: metH; 5-methyltetrahydropteroyltriglutamate--homocysteine methyltransferase: metE.
- L-Selenomethionine <=> Methaneselenol. L-Selenomethionine + H2O <=> Methaneselenol + Ammonia + 2-Oxobutanoate (R04770, EC 4.4.1.1). Catalysed by cystathionine gamma-lyase: AAZ33_09860.
- L-Selenomethionine <=> Selenomethionyl-tRNA(Met). ATP + L-Selenomethionine + tRNA(Met) <=> AMP + Diphosphate + Selenomethionyl-tRNA(Met) (R04773, EC 6.1.1.10). Catalysed by methionyl-tRNA synthetase: metG (AAZ33_06140).
- L-Selenocysteine <=> L-Selenocystathionine. O-Succinyl-L-homoserine + L-Selenocysteine <=> L-Selenocystathionine + Succinate (R04946, EC 2.5.1.48). Catalysed by cystathionine gamma-synthase: metB.
- D-Urobilinogen <=> Bilirubin beta-diglucuronide. Bilirubin beta-diglucuronide + 2 H2O + 3 Reduced acceptor <=> D-Urobilinogen + 2 D-Glucuronate + 3 Acceptor (R04979, EC 3.2.1.31). Catalysed by beta-glucuronidase: uidA.
- GA2 <=> Lactosylceramide. GA2 + H2O <=> Lactosylceramide + N-Acetyl-D-galactosamine (R03492, EC 3.2.1.52). Catalysed by hexosaminidase: AAZ33_13805.
- Guanosine 3'-phosphate <=> Guanosine. Guanosine 3'-phosphate + H2O <=> Guanosine + Orthophosphate (R02148, EC 3.1.3.6). Catalysed by 5'/3'-nucleotidase: surE.
- trans-3-Chloroallyl aldehyde <=> trans-3-Chloro-2-propene-1-ol. trans-3-Chloro-2-propene-1-ol + NAD+ <=> trans-3-Chloroallyl aldehyde + NADH + H+ (R05233, EC 1.1.1.1). Catalysed by acetaldehyde dehydrogenase / alcohol dehydrogenase: adhE; alcohol dehydrogenase: yiaY.
- cis-3-Chloroallyl aldehyde <=> cis-3-Chloro-2-propene-1-ol. cis-3-Chloro-2-propene-1-ol + NAD+ <=> cis-3-Chloroallyl aldehyde + NADH + H+ (R05234, EC 1.1.1.1). Catalysed by acetaldehyde dehydrogenase / alcohol dehydrogenase: adhE; alcohol dehydrogenase: yiaY.
- Biuret <=> Urea-1-carboxylate. Biuret + H2O <=> Urea-1-carboxylate + Ammonia (R05563, EC 3.5.1.84). Catalysed by biuret amidohydrolase: AAZ33_07125.
- Reduced riboflavin <=> Riboflavin. Reduced riboflavin + NADP+ <=> Riboflavin + NADPH + H+ (R05707, EC 1.5.1.41). Catalysed by NAD(P)H-flavin reductase: fre.
- Cobalt-precorrin 3 <=> Cobalt-precorrin 4. Cobalt-precorrin 3 + S-Adenosyl-L-methionine <=> Cobalt-precorrin 4 + S-Adenosyl-L-homocysteine (R05809, EC 2.1.1.131). Catalysed by precorrin-3B C17-methyltransferase / cobalt-factor III methyltransferase: AAZ33_10150.
- L-Allothreonine <=> Glycine. L-Allothreonine <=> Glycine + Acetaldehyde (R06171, EC 4.1.2.48). Catalysed by threonine aldolase: ltaE.
- 1-(1-Alkenyl)-sn-glycero-3-phosphoethanolamine <=> O-1-Alk-1-enyl-2-acyl-sn-glycero-3-phosphoethanolamine. O-1-Alk-1-enyl-2-acyl-sn-glycero-3-phosphoethanolamine + H2O <=> 1-(1-Alkenyl)-sn-glycero-3-phosphoethanolamine + Carboxylate (R07379, EC 3.1.1.4). Catalysed by phospholipase A1/A2: pldA.
- (R)-Lipoate <=> Lipoyl-AMP. ATP + (R)-Lipoate <=> Diphosphate + Lipoyl-AMP (R07770, EC 6.3.1.20). Catalysed by lipoate---protein ligase: AAZ33_09230.
- N-Acetyl-D-galactosamine <=> N-Acetyl-D-galactosamine 6-phosphate. N-Acetyl-D-galactosamine + Protein N(pi)-phospho-L-histidine <=> N-Acetyl-D-galactosamine 6-phosphate + Protein histidine (R08366, EC 2.7.1.-). Catalysed by N-acetylgalactosamine PTS system EIIA component: AAZ33_13375; N-acetylgalactosamine PTS system EIIB component: agaV (AAZ33_03215), AAZ33_13390; N-acetylgalactosamine PTS system EIIC component: AAZ33_03220, AAZ33_13385; N-acetylgalactosamine PTS system EIID component: AAZ33_03225, AAZ33_13380.
- N-Acetyl-D-galactosamine 6-phosphate <=> D-Galactosamine 6-phosphate. N-Acetyl-D-galactosamine 6-phosphate + H2O <=> D-Galactosamine 6-phosphate + Acetate (R05168, EC 3.5.1.-). Catalysed by N-acetylgalactosamine-6-phosphate deacetylase: nagA (AAZ33_13370).
- D-Galactosamine <=> D-Galactosamine 6-phosphate. D-Galactosamine + Protein N(pi)-phospho-L-histidine <=> D-Galactosamine 6-phosphate + Protein histidine (R08367, EC 2.7.1.-). Catalysed by N-acetylgalactosamine PTS system EIIA component: AAZ33_13375.
- FADH2 <=> FAD. FADH2 + NAD+ <=> FAD + NADH + H+ (R09748, EC 1.5.1.36). Catalysed by 4-hydroxyphenylacetate 3-hydroxylase, reductase component: AAZ33_06640.
- Reduced riboflavin <=> Riboflavin. Reduced riboflavin + NAD+ <=> Riboflavin + NADH + H+ (R09750, EC 1.5.1.36, 1.5.1.41). Catalysed by NAD(P)H-flavin reductase: fre; 4-hydroxyphenylacetate 3-hydroxylase, reductase component: AAZ33_06640.
- 1D-chiro-Inositol <=> 1-Keto-D-chiro-inositol. 1D-chiro-Inositol + NAD+ <=> 1-Keto-D-chiro-inositol + NADH + H+ (R09951, EC 1.1.1.369). Catalysed by myo-inositol 2-dehydrogenase / D-chiro-inositol 1-dehydrogenase: iolG.
- Linamarin <=> Acetone cyanohydrin. Linamarin + H2O <=> Acetone cyanohydrin + beta-D-Glucose (R10040, EC 3.2.1.21). Catalysed by beta-glucosidase: AAZ33_00115, bglX, AAZ33_15250.
- Propane-1,2-diol <=> Hydroxyacetone. Propane-1,2-diol + NAD+ <=> Hydroxyacetone + NADH + H+ (R10717, EC 1.1.1.6). Catalysed by glycerol dehydrogenase: AAZ33_04790.
- L-Allothreonine <=> L-2-Amino-3-oxobutanoic acid. L-Allothreonine + NADP+ <=> L-2-Amino-3-oxobutanoic acid + NADPH + H+ (R10851, EC 1.1.1.381). Catalysed by 3-hydroxy acid dehydrogenase / malonic semialdehyde reductase: ydfG.
- (S)-2-Aminobutanoate <=> 2-Oxobutanoate. (S)-2-Aminobutanoate + 2-Oxoglutarate <=> 2-Oxobutanoate + L-Glutamate (R10991, EC 2.6.1.42). Catalysed by branched-chain amino acid aminotransferase: AAZ33_00320.
- (S)-2-Aminobutanoate <=> gamma-L-Glutamyl-L-2-aminobutyrate. ATP + L-Glutamate + (S)-2-Aminobutanoate <=> ADP + Orthophosphate + gamma-L-Glutamyl-L-2-aminobutyrate (R10993, EC 6.3.2.2). Catalysed by glutamate---cysteine ligase: gshA.
- gamma-L-Glutamyl-L-2-aminobutyrate <=> Ophthalmate. ATP + gamma-L-Glutamyl-L-2-aminobutyrate + Glycine <=> ADP + Orthophosphate + Ophthalmate (R10994, EC 6.3.2.3). Catalysed by glutathione synthase: gshB.
- (R)-Lipoate <=> Enzyme N6-(lipoyl)lysine. ATP + (R)-Lipoate + [Lipoyl-carrier protein]-L-lysine <=> Protein N6-(lipoyl)lysine + AMP + Diphosphate (R11143, EC 6.3.1.20). Catalysed by lipoate---protein ligase: AAZ33_09230.
- H. pylori KDO2-lipid IVA <=> Stearoyl-KDO2-lipid IVA. Octadecanoyl-[acyl-carrier protein] + H. pylori KDO2-lipid IVA <=> Stearoyl-KDO2-lipid IVA + Acyl-carrier protein (R12193, EC 2.3.1.-). Catalysed by Kdo2-lipid IVA lauroyltransferase/acyltransferase: AAZ33_02175.
- Acyl-[acyl-carrier protein] <=> Acyl phosphate. Acyl-[acyl-carrier protein] + Orthophosphate <=> Acyl phosphate + Acyl-carrier protein (R12240, EC 2.3.1.274). Catalysed by phosphate acyltransferase: plsX (AAZ33_11140).
- (R)-Lipoate <=> Lipoylprotein. ATP + (R)-Lipoate + Glycine cleavage system H <=> Lipoylprotein + AMP + Diphosphate (R12433, EC 6.3.1.20). Catalysed by lipoate---protein ligase: AAZ33_09230.
- Dihydrolipoate <=> Dihydrolipoyl-AMP. ATP + Dihydrolipoate <=> Dihydrolipoyl-AMP + Diphosphate (R12434). Catalysed by lipoate---protein ligase: AAZ33_09230.
- Daidzin <=> Daidzein. Daidzin + H2O <=> Daidzein + beta-D-Glucose (R13051, EC 3.2.1.21). Catalysed by beta-glucosidase: AAZ33_00115, bglX, AAZ33_15250.
- Acyl-[acyl-carrier protein] + Malonyl-[acyl-carrier protein] <=> 3-Oxoacyl-[acyl-carrier protein] + CO2 + Acyl-carrier protein (R02768, EC 2.3.1.179, 2.3.1.41). Catalysed by 3-oxoacyl-[acyl-carrier-protein] synthase I: AAZ33_04400, fabB; 3-oxoacyl-[acyl-carrier-protein] synthase II: AAZ33_04385, fabF.

## Other genes on the map
- cydX (AAZ33_19530): cytochrome bd-I oxidase subunit CydX [K00424; EC 7.1.1.7]
- atpB (AAZ33_18305): F-type H+-transporting ATPase subunit a [K02108]
- atpF (AAZ33_18315): F-type H+-transporting ATPase subunit b [K02109]
- atpE (AAZ33_18310): F-type H+-transporting ATPase subunit c [K02110]
- atpA (AAZ33_18325): F0F1 ATP synthase subunit alpha [K02111; EC 7.1.2.2, 7.2.2.1]
- atpD (AAZ33_18335): F0F1 ATP synthase subunit beta [K02112; EC 7.1.2.2, 7.2.2.1]
- atpH (AAZ33_18320): F-type H+-transporting ATPase subunit delta [K02113]
- atpC (AAZ33_18340): F-type H+-transporting ATPase subunit epsilon [K02114]
- atpG (AAZ33_18330): F-type H+-transporting ATPase subunit gamma [K02115]
- fucU (AAZ33_01295): L-fucose mutarotase [K02431; EC 5.1.3.29]
- nagB (AAZ33_13830): glucosamine-6-phosphate deaminase [K02564; EC 3.5.99.6]
- rfaC (AAZ33_00275): lipopolysaccharide heptosyltransferase RfaC [K02841; EC 2.4.99.23]
- rfaF (AAZ33_00280): ADP-heptose--LPS heptosyltransferase RfaF [K02843; EC 2.4.99.24]
- AAZ33_00245: glycosyltransferase family 4 protein [K02844; EC 2.4.1.-]
- rfaQ (AAZ33_00250): putative lipopolysaccharide heptosyltransferase III [K02849; EC 2.4.99.25]
- torC (AAZ33_01345): pentaheme c-type cytochrome TorC [K03532]
- AAZ33_11960: NapC/NirT family cytochrome c [K03532]
- AAZ33_02990: peptidoglycan glycosyltransferase FtsI [K03587; EC 3.4.16.4]
- AAZ33_06890: peptidoglycan synthase [K03587; EC 3.4.16.4]
- mtgA (AAZ33_02500): monofunctional biosynthetic peptidoglycan transglycosylase [K03814; EC 2.4.99.28]
- AAZ33_10995: NAD(P)/FAD-dependent oxidoreductase [K03885; EC 1.6.5.9]
- mrcB (AAZ33_03295): bifunctional glycosyl transferase/transpeptidase [K05365; EC 2.4.99.28, 3.4.16.4]
- mrcA (AAZ33_17065): peptidoglycan glycosyltransferase/peptidoglycan DD-transpeptidase MrcA [K05366; EC 2.4.99.28, 3.4.16.4]
- mrdA (AAZ33_08185): penicillin-binding protein 2 [K05515; EC 3.4.16.4]
- mrdA (AAZ33_14000): peptidoglycan DD-transpeptidase MrdA [K05515; EC 3.4.16.4]
- AAZ33_04850: serine hydrolase [K07258; EC 3.4.16.4]
- AAZ33_11800: serine hydrolase [K07258; EC 3.4.16.4]
- dacA (AAZ33_14015): D-alanyl-D-alanine carboxypeptidase DacA [K07258; EC 3.4.16.4]
- dacB (AAZ33_01815): serine-type D-Ala-D-Ala carboxypeptidase [K07259; EC 3.4.16.4, 3.4.21.-]
- cbdX (AAZ33_19710): cytochrome bd-II oxidase subunit CbdX [K22501; EC 7.1.1.7]

This pathway is Metabolic pathways - Edwardsiella sp. LADL05-105.
KEGG pathway edl01100

## Modules complete in this genome
- Valine/isoleucine biosynthesis, pyruvate => valine / 2-oxobutanoate => isoleucine (M00019)
- Serine biosynthesis, glycerate-3P => serine (M00020)
- Cysteine biosynthesis, serine => cysteine (M00021)
- Shikimate pathway, phosphoenolpyruvate + erythrose-4P => chorismate (M00022)
- Phenylalanine biosynthesis, chorismate => phenylpyruvate => phenylalanine (M00024)
- Tyrosine biosynthesis, chorismate => HPP => tyrosine (M00025)
- Riboflavin biosynthesis, plants and bacteria, GTP => riboflavin/FMN/FAD (M00125)
- Tetrahydrofolate biosynthesis, GTP => THF (M00126)
- Fumarate reductase, prokaryotes (M00150)
- C10-C20 isoprenoid biosynthesis, bacteria (M00364)
- Histidine biosynthesis, PRPP => histidine (M00026)
- Ornithine biosynthesis, glutamate => ornithine (M00028)
- Thiamine biosynthesis, prokaryotes, AIR (+ DXP/tyrosine) => TMP/TPP (M00127)
- De novo purine biosynthesis, PRPP + glutamine => IMP (M00048)
- Adenine ribonucleotide biosynthesis, IMP => ADP,ATP (M00049)
- Guanine ribonucleotide biosynthesis, IMP => GDP,GTP (M00050)
- De novo pyrimidine biosynthesis, glutamine (+ PRPP) => UMP (M00051)
- Pyrimidine ribonucleotide biosynthesis, UMP => UDP/UTP,CDP/CTP (M00052)
- Deoxyribonucleotide biosynthesis, ADP/GDP/CDP/UDP => dATP/dGTP/dCTP/dUTP (M00053)
- beta-Oxidation, acyl-CoA synthesis (M00086)
- KDO2-lipid A biosynthesis, Raetz pathway, LpxL-LpxM type (M00060)
- Glucuronate degradation, glucuronate => pyruvate + glyceraldehyde-3P (M00061)
- CMP-KDO biosynthesis, ribulose-5P => CMP-KDO (M00063)
- ADP-LDmanHep biosynthesis, sedoheptulose-7P => ADP-LDmanHep (M00064)
- C1-unit interconversion, prokaryotes (M00140)
- Cytochrome bd ubiquinol oxidase (M00153)
- Cysteine biosynthesis, homocysteine + serine => cysteine (M00338)
- NADH:quinone oxidoreductase, prokaryotes (M00144)
- Succinate dehydrogenase, prokaryotes (M00149)
- Citrate cycle, first carbon oxidation, oxaloacetate => 2-oxoglutarate (M00010)
- Citrate cycle, second carbon oxidation, 2-oxoglutarate => oxaloacetate (M00011)
- Glycolysis, core module involving three-carbon compounds (M00002)
- Gluconeogenesis, oxaloacetate => fructose-6P (M00003)
- Pentose phosphate pathway (Pentose phosphate cycle) (M00004)
- PRPP biosynthesis, ribose-5P => PRPP (M00005)
- Pentose phosphate pathway, oxidative phase, glucose-6P => ribulose-5P (M00006)
- Glycolysis (Embden-Meyerhof pathway), glucose => pyruvate (M00001)
- Ubiquinone biosynthesis, prokaryotes, chorismate (+ polyprenyl-PP) => ubiquinol (M00117)
- Glutathione biosynthesis, glutamate => glutathione (M00118)
- Pantothenate biosynthesis, valine/L-aspartate => pantothenate (M00119)
- Pentose phosphate pathway, non-oxidative phase, fructose-6P => ribose-5P (M00007)
- Entner-Doudoroff pathway, glucose-6P => glyceraldehyde-3P + pyruvate (M00008)
- Citrate cycle (TCA cycle, Krebs cycle) (M00009)
- Proline biosynthesis, glutamate => proline (M00015)
- Lysine biosynthesis, succinyl-DAP pathway, aspartate => lysine (M00016)
- Methionine biosynthesis, aspartate => homoserine => methionine (M00017)
- Threonine biosynthesis, aspartate => homoserine => threonine (M00018)
- Coenzyme A biosynthesis, pantothenate => CoA (M00120)
- Heme biosynthesis, plants and bacteria, glutamate => heme (M00121)
- Biotin biosynthesis, pimeloyl-ACP/CoA => biotin (M00123)
- Pyridoxal phosphate biosynthesis, erythrose-4P => pyridoxal-P (M00124)
- C5 isoprenoid biosynthesis, non-mevalonate pathway (M00096)
- Homoprotocatechuate degradation, homoprotocatechuate => 2-oxohept-3-enedioate (M00533)
- UDP-Glc biosynthesis, Glc => UDP-Glc (M00549)
- Ascorbate degradation, ascorbate => D-xylulose-5P (M00550)
- Glycine cleavage system (M00621)
- Galactose degradation, Leloir pathway, galactose => alpha-D-glucose-1P (M00632)
- Und-P-alpha-L-Ara4N biosynthesis, UDP-Glc => UDP-L-Ara4FN => Und-P-alpha-L-Ara4N (M00761)
- UDP-Gal biosynthesis, Gal => UDP-Gal (M00554)
- Isoleucine biosynthesis, threonine => 2-oxobutanoate => isoleucine (M00570)
- Galacturonate degradation, bacteria, galacturonate => pyruvate + glyceraldehyde-3P (M00631)
- F-type ATPase, prokaryotes and chloroplasts (M00157)
- Phosphate acetyltransferase-acetate kinase pathway, acetyl-CoA => acetate (M00579)
- Leucine biosynthesis, 2-oxoisovalerate => 2-oxoisocaproate (M00432)
- Fatty acid biosynthesis, initiation (M00082)
- Fatty acid biosynthesis, elongation (M00083)
- CAM (Crassulacean acid metabolism), dark (M00168)
- Pyruvate oxidation, pyruvate => acetyl-CoA (M00307)
- Phosphatidylethanolamine (PE) biosynthesis, PA => PS => PE (M00093)
- Arginine biosynthesis, ornithine => arginine (M00844)
- Siroheme biosynthesis, glutamyl-tRNA => siroheme (M00846)
- Glycogen degradation, glycogen => glucose-6P (M00855)
- Glycogen biosynthesis, glucose-1P => glycogen/starch (M00854)
- Lipoic acid biosynthesis, plants and bacteria, octanoyl-ACP => dihydrolipoyl-E2/H (M00881)
- Pyrimidine deoxyribonucleotide biosynthesis, UDP => dTTP (M00938)
- CMP-Neu5Ac biosynthesis, bacteria, UDP-GlcNAc => CMP-Neu5Ac (M00922)
- Proline degradation, proline => glutamate (M00970)
- Guanine ribonucleotide degradation, GMP => Urate (M00959)
- UDP-GlcNAc biosynthesis, prokaryotes, Fru-6P => UDP-GlcNAc (M00909)
- Adenine ribonucleotide degradation, AMP => Urate (M00958)
- Thiamine salvage pathway, HMP/HET => TMP (M00899)
- UDP-MurNAc biosynthesis, Fru-6P => UDP-MurNAc (M00995)
- PreQ1 biosynthesis, GTP => 7-Aminomethyl-7-deazaguanine (M00988)
- UDP-GlcA/GalA biosynthesis, UDP-Glc => UDP-GlcA => UDP-GalA (M00999)
- UDP-ManNAcA biosynthesis, UDP-GlcNAc => UDP-ManNAcA (M01014)
- dTDP-D-Fuc4NAc biosynthesis, Glc-1P => dTDP-D-Fuc4NAc (M01025)
